Organism: Mus musculus
Category: Metabolic

Summary
A triglyceride (TG, triacylglycerol, TAG, or triacylglyceride) is an ester derived from glycerol and three fatty acids. Triglycerides are the main constituents of body fat in humans and other animals, as well as vegetable fat. They are also present in the blood to enable the bidirectional transference of adipose fat and blood glucose from the liver, and are a major component of human skin oils (Wikipedia). De novo biosynthesis of triglycerides is also known as the phosphatidic acid pathway, and it is mainly associated with the liver and adipose tissue. All membrane-localized enzymes are coloured dark green in the image. First, dihydroxyacetone phosphate (or glycerone phosphate) from glycolysis is used by the cytosolic enzyme glycerol-3-phosphate dehydrogenase [NAD(+)] to synthesize sn-glycerol 3-phosphate. Second, the mitochondrial outer membrane enzyme glycerol-3-phosphate acyltransferase esterifies an acyl-group to the sn-1 position of sn-glycerol 3-phosphate to form 1-acyl-sn-glycerol 3-phosphate (lysophosphatidic acid or LPA). The next three steps are localized to the endoplasmic reticulum membrane. The enzyme 1-acyl-sn-glycerol-3-phosphate acyltransferase converts LPA into phosphatidic acid (1,2-diacyl-sn-glycerol 3-phosphate) by esterifying an acyl-group to the sn-2 position of the glycerol backbone. Next, magnesium-dependent phosphatidate phosphatase catalyzes the conversion of phosphatidic acid into diacylglycerol. Last, the enzyme diacylglycerol O-acyltransferase synthesizes triacylglycerol from diacylglycerol and a fatty acyl-CoA.

Steps
1. NADH + Dihydroxyacetone phosphate + Hydrogen Ion => NAD + Glycerol 3-phosphate; catalyst: Glycerol-3-phosphate dehydrogenase [NAD(+)], cytoplasmic (Gpd1)
2. Myristoleoyl-CoA + Glycerol 3-phosphate => Coenzyme A + LPA(14:1(9Z)/0:0); catalyst: Glycerol-3-phosphate acyltransferase 1, mitochondrial (Gpam)
3. Transport: LPA(14:1(9Z)/0:0) [Mitochondrial Outer Membrane] => LPA(14:1(9Z)/0:0) [Endoplasmic Reticulum Membrane]
4. Tetracosanoyl-CoA + LPA(14:1(9Z)/0:0) => Coenzyme A + PA(14:1(9Z)/24:0); catalyst: 1-acyl-sn-glycerol-3-phosphate acyltransferase beta (Agpat2)
5. Water + PA(14:1(9Z)/24:0) => DG(14:1(9Z)/24:0/0:0) + Phosphate; catalyst: Phosphatidate phosphatase LPIN1 (Lpin1)
6. Tetracosanoyl-CoA + DG(14:1(9Z)/24:0/0:0) => TG(14:1(9Z)/24:0/24:0) + Coenzyme A; catalyst: Diacylglycerol O-acyltransferase 1 (Dgat1)

Linked pathways
Glycolysis via Dihydroxyacetone phosphate

Proteins
Diacylglycerol O-acyltransferase 1 (Dgat1, Q9Z2A7); Glycerol-3-phosphate acyltransferase 1, mitochondrial (Gpam, Q61586); Phosphatidate phosphatase LPIN1 (Lpin1, Q91ZP3); 1-acyl-sn-glycerol-3-phosphate acyltransferase beta (Agpat2, Q8K3K7); Glycerol-3-phosphate dehydrogenase [NAD(+)], cytoplasmic (Gpd1, P13707)

Metabolites
Coenzyme A; DG(14:1(9Z)/24:0/0:0); Dihydroxyacetone phosphate; Glycerol 3-phosphate; Hydrogen Ion; LPA(14:1(9Z)/0:0); Myristoleoyl-CoA; NAD; NADH; PA(14:1(9Z)/24:0); Phosphate; TG(14:1(9Z)/24:0/24:0); Tetracosanoyl-CoA; Water

Pathway: De Novo Triacylglycerol Biosynthesis TG(14:1(9Z)/24:0/24:0) (SMP0064741, PW065751)